Metabolic pathways - Hyphomonadaceae bacterium UKL13-1 (part 1 of 7)
KEGG pathway hbc01100
Organism: Hyphomonadaceae bacterium UKL13-1 (Prokaryotes > Bacteria > Alphaproteobacteria > unclassified Hyphomonadaceae)
Projected from a reference pathway through KEGG orthologs, so not all of it need apply to this organism.
Class: Pathway map

## Fatty acid biosynthesis, elongation (module M00083, complete in this genome)
Step 1: Acetyl-[acyl-carrier protein] + Malonyl-[acyl-carrier protein] <=> Acetoacetyl-[acp]. Acetyl-[acyl-carrier protein] + Malonyl-[acyl-carrier protein] <=> Acetoacetyl-[acp] + CO2 + Acyl-carrier protein (R04355, EC 2.3.1.179, 2.3.1.41). Catalysed by 3-oxoacyl-[acyl-carrier-protein] synthase I: AEM38_03335; 3-oxoacyl-[acyl-carrier-protein] synthase II: AEM38_07875.
Step 2: Acetoacetyl-[acp] <=> (3R)-3-Hydroxybutanoyl-[acyl-carrier protein]. (3R)-3-Hydroxybutanoyl-[acyl-carrier protein] + NADP+ <=> Acetoacetyl-[acp] + NADPH + H+ (R04533, EC 1.1.1.100). Catalysed by 3-oxoacyl-[acyl-carrier protein] reductase: AEM38_03555, AEM38_07885.
Step 3: (3R)-3-Hydroxybutanoyl-[acyl-carrier protein] <=> But-2-enoyl-[acyl-carrier protein]. (3R)-3-Hydroxybutanoyl-[acyl-carrier protein] <=> But-2-enoyl-[acyl-carrier protein] + H2O (R04428, EC 4.2.1.59). Catalysed by 3-hydroxyacyl-[acyl-carrier protein] dehydratase / trans-2-decenoyl-[acyl-carrier protein] isomerase: AEM38_03340; 3-hydroxyacyl-[acyl-carrier-protein] dehydratase: AEM38_08840.
Step 4: But-2-enoyl-[acyl-carrier protein] <=> Butyryl-[acp]. Butyryl-[acp] + NAD+ <=> But-2-enoyl-[acyl-carrier protein] + NADH + H+ (R04429, EC 1.3.1.9). Catalysed by enoyl-[acyl-carrier protein] reductase I: AEM38_01650; enoyl-[acyl-carrier protein] reductase II: AEM38_03515, AEM38_04995. Alternatively: Butyryl-[acp] + NADP+ <=> But-2-enoyl-[acyl-carrier protein] + NADPH + H+ (R04430, EC 1.3.1.10). Catalysed by enoyl-[acyl-carrier protein] reductase I: AEM38_01650.
Step 5: Butyryl-[acp] + Malonyl-[acyl-carrier protein] <=> 3-Oxohexanoyl-[acp]. Butyryl-[acp] + Malonyl-[acyl-carrier protein] <=> 3-Oxohexanoyl-[acp] + CO2 + Acyl-carrier protein (R04952, EC 2.3.1.179, 2.3.1.41). Catalysed by 3-oxoacyl-[acyl-carrier-protein] synthase I: AEM38_03335; 3-oxoacyl-[acyl-carrier-protein] synthase II: AEM38_07875.
Step 6: 3-Oxohexanoyl-[acp] <=> (3R)-3-Hydroxyhexanoyl-[acyl-carrier protein]. (3R)-3-Hydroxyhexanoyl-[acyl-carrier protein] + NADP+ <=> 3-Oxohexanoyl-[acp] + NADPH + H+ (R04953, EC 1.1.1.100). Catalysed by 3-oxoacyl-[acyl-carrier protein] reductase: AEM38_03555, AEM38_07885.
Step 7: (3R)-3-Hydroxyhexanoyl-[acyl-carrier protein] <=> trans-Hex-2-enoyl-[acp]. (3R)-3-Hydroxyhexanoyl-[acyl-carrier protein] <=> trans-Hex-2-enoyl-[acp] + H2O (R04954, EC 4.2.1.59). Catalysed by 3-hydroxyacyl-[acyl-carrier protein] dehydratase / trans-2-decenoyl-[acyl-carrier protein] isomerase: AEM38_03340; 3-hydroxyacyl-[acyl-carrier-protein] dehydratase: AEM38_08840.
Step 8: trans-Hex-2-enoyl-[acp] <=> Hexanoyl-[acp]. Hexanoyl-[acp] + NAD+ <=> trans-Hex-2-enoyl-[acp] + NADH + H+ (R04955, EC 1.3.1.9). Catalysed by enoyl-[acyl-carrier protein] reductase I: AEM38_01650; enoyl-[acyl-carrier protein] reductase II: AEM38_03515, AEM38_04995. Alternatively: Hexanoyl-[acp] + NADP+ <=> trans-Hex-2-enoyl-[acp] + NADPH + H+ (R04956, EC 1.3.1.10). Catalysed by enoyl-[acyl-carrier protein] reductase I: AEM38_01650.
Step 9: Hexanoyl-[acp] + Malonyl-[acyl-carrier protein] <=> 3-Oxooctanoyl-[acp]. Hexanoyl-[acp] + Malonyl-[acyl-carrier protein] <=> 3-Oxooctanoyl-[acp] + CO2 + Acyl-carrier protein (R04957, EC 2.3.1.179, 2.3.1.41). Catalysed by 3-oxoacyl-[acyl-carrier-protein] synthase I: AEM38_03335; 3-oxoacyl-[acyl-carrier-protein] synthase II: AEM38_07875.
Step 10: 3-Oxooctanoyl-[acp] <=> (3R)-3-Hydroxyoctanoyl-[acyl-carrier protein]. (3R)-3-Hydroxyoctanoyl-[acyl-carrier protein] + NADP+ <=> 3-Oxooctanoyl-[acp] + NADPH + H+ (R04536, EC 1.1.1.100). Catalysed by 3-oxoacyl-[acyl-carrier protein] reductase: AEM38_03555, AEM38_07885.
Step 11: (3R)-3-Hydroxyoctanoyl-[acyl-carrier protein] <=> trans-Oct-2-enoyl-[acp]. (3R)-3-Hydroxyoctanoyl-[acyl-carrier protein] <=> trans-Oct-2-enoyl-[acp] + H2O (R04537, EC 4.2.1.59). Catalysed by 3-hydroxyacyl-[acyl-carrier protein] dehydratase / trans-2-decenoyl-[acyl-carrier protein] isomerase: AEM38_03340; 3-hydroxyacyl-[acyl-carrier-protein] dehydratase: AEM38_08840.
Step 12: trans-Oct-2-enoyl-[acp] <=> Octanoyl-[acp]. Octanoyl-[acp] + NAD+ <=> trans-Oct-2-enoyl-[acp] + NADH + H+ (R04958, EC 1.3.1.9). Catalysed by enoyl-[acyl-carrier protein] reductase I: AEM38_01650; enoyl-[acyl-carrier protein] reductase II: AEM38_03515, AEM38_04995. Alternatively: Octanoyl-[acp] + NADP+ <=> trans-Oct-2-enoyl-[acp] + NADPH + H+ (R04959, EC 1.3.1.10). Catalysed by enoyl-[acyl-carrier protein] reductase I: AEM38_01650.
Step 13: Octanoyl-[acp] + Malonyl-[acyl-carrier protein] <=> 3-Oxodecanoyl-[acp]. Octanoyl-[acp] + Malonyl-[acyl-carrier protein] <=> 3-Oxodecanoyl-[acp] + CO2 + Acyl-carrier protein (R04960, EC 2.3.1.179, 2.3.1.41). Catalysed by 3-oxoacyl-[acyl-carrier-protein] synthase I: AEM38_03335; 3-oxoacyl-[acyl-carrier-protein] synthase II: AEM38_07875.
Step 14: 3-Oxodecanoyl-[acp] <=> (3R)-3-Hydroxydecanoyl-[acyl-carrier protein]. (3R)-3-Hydroxydecanoyl-[acyl-carrier protein] + NADP+ <=> 3-Oxodecanoyl-[acp] + NADPH (R04534, EC 1.1.1.100). Catalysed by 3-oxoacyl-[acyl-carrier protein] reductase: AEM38_03555, AEM38_07885.
Step 15: (3R)-3-Hydroxydecanoyl-[acyl-carrier protein] <=> trans-Dec-2-enoyl-[acp]. (3R)-3-Hydroxydecanoyl-[acyl-carrier protein] <=> trans-Dec-2-enoyl-[acp] + H2O (R04535, EC 4.2.1.59). Catalysed by 3-hydroxyacyl-[acyl-carrier protein] dehydratase / trans-2-decenoyl-[acyl-carrier protein] isomerase: AEM38_03340; 3-hydroxyacyl-[acyl-carrier-protein] dehydratase: AEM38_08840.
Step 16: trans-Dec-2-enoyl-[acp] <=> Decanoyl-[acp]. Decanoyl-[acp] + NAD+ <=> trans-Dec-2-enoyl-[acp] + NADH + H+ (R04961, EC 1.3.1.9). Catalysed by enoyl-[acyl-carrier protein] reductase I: AEM38_01650; enoyl-[acyl-carrier protein] reductase II: AEM38_03515, AEM38_04995. Alternatively: Decanoyl-[acp] + NADP+ <=> trans-Dec-2-enoyl-[acp] + NADPH + H+ (R04962, EC 1.3.1.10). Catalysed by enoyl-[acyl-carrier protein] reductase I: AEM38_01650.
Step 17: Decanoyl-[acp] + Malonyl-[acyl-carrier protein] <=> 3-Oxododecanoyl-[acp]. Decanoyl-[acp] + Malonyl-[acyl-carrier protein] <=> 3-Oxododecanoyl-[acp] + CO2 + Acyl-carrier protein (R04963, EC 2.3.1.179, 2.3.1.41). Catalysed by 3-oxoacyl-[acyl-carrier-protein] synthase I: AEM38_03335; 3-oxoacyl-[acyl-carrier-protein] synthase II: AEM38_07875.
Step 18: 3-Oxododecanoyl-[acp] <=> (3R)-3-Hydroxydodecanoyl-[acyl-carrier protein]. (3R)-3-Hydroxydodecanoyl-[acyl-carrier protein] + NADP+ <=> 3-Oxododecanoyl-[acp] + NADPH + H+ (R04964, EC 1.1.1.100). Catalysed by 3-oxoacyl-[acyl-carrier protein] reductase: AEM38_03555, AEM38_07885.
Step 19: (3R)-3-Hydroxydodecanoyl-[acyl-carrier protein] <=> trans-Dodec-2-enoyl-[acp]. (3R)-3-Hydroxydodecanoyl-[acyl-carrier protein] <=> trans-Dodec-2-enoyl-[acp] + H2O (R04965, EC 4.2.1.59). Catalysed by 3-hydroxyacyl-[acyl-carrier protein] dehydratase / trans-2-decenoyl-[acyl-carrier protein] isomerase: AEM38_03340; 3-hydroxyacyl-[acyl-carrier-protein] dehydratase: AEM38_08840.
Step 20: trans-Dodec-2-enoyl-[acp] <=> Dodecanoyl-[acyl-carrier protein]. Dodecanoyl-[acyl-carrier protein] + NAD+ <=> trans-Dodec-2-enoyl-[acp] + NADH + H+ (R04724, EC 1.3.1.9). Catalysed by enoyl-[acyl-carrier protein] reductase I: AEM38_01650; enoyl-[acyl-carrier protein] reductase II: AEM38_03515, AEM38_04995. Alternatively: Dodecanoyl-[acyl-carrier protein] + NADP+ <=> trans-Dodec-2-enoyl-[acp] + NADPH + H+ (R04725, EC 1.3.1.10). Catalysed by enoyl-[acyl-carrier protein] reductase I: AEM38_01650.
Step 21: Dodecanoyl-[acyl-carrier protein] + Malonyl-[acyl-carrier protein] <=> 3-Oxotetradecanoyl-[acp]. Dodecanoyl-[acyl-carrier protein] + Malonyl-[acyl-carrier protein] <=> 3-Oxotetradecanoyl-[acp] + CO2 + Acyl-carrier protein (R04726, EC 2.3.1.179, 2.3.1.41). Catalysed by 3-oxoacyl-[acyl-carrier-protein] synthase I: AEM38_03335; 3-oxoacyl-[acyl-carrier-protein] synthase II: AEM38_07875.
Step 22: 3-Oxotetradecanoyl-[acp] <=> (3R)-3-Hydroxytetradecanoyl-[acyl-carrier protein]. (3R)-3-Hydroxytetradecanoyl-[acyl-carrier protein] + NADP+ <=> 3-Oxotetradecanoyl-[acp] + NADPH + H+ (R04566, EC 1.1.1.100). Catalysed by 3-oxoacyl-[acyl-carrier protein] reductase: AEM38_03555, AEM38_07885.
Step 23: (3R)-3-Hydroxytetradecanoyl-[acyl-carrier protein] <=> trans-Tetradec-2-enoyl-[acp]. (3R)-3-Hydroxytetradecanoyl-[acyl-carrier protein] <=> trans-Tetradec-2-enoyl-[acp] + H2O (R04568, EC 4.2.1.59). Catalysed by 3-hydroxyacyl-[acyl-carrier protein] dehydratase / trans-2-decenoyl-[acyl-carrier protein] isomerase: AEM38_03340; 3-hydroxyacyl-[acyl-carrier-protein] dehydratase: AEM38_08840.
Step 24: trans-Tetradec-2-enoyl-[acp] <=> Tetradecanoyl-[acp]. Tetradecanoyl-[acp] + NAD+ <=> trans-Tetradec-2-enoyl-[acp] + NADH + H+ (R04966, EC 1.3.1.9). Catalysed by enoyl-[acyl-carrier protein] reductase I: AEM38_01650; enoyl-[acyl-carrier protein] reductase II: AEM38_03515, AEM38_04995. Alternatively: Tetradecanoyl-[acp] + NADP+ <=> trans-Tetradec-2-enoyl-[acp] + NADPH + H+ (R04967, EC 1.3.1.10). Catalysed by enoyl-[acyl-carrier protein] reductase I: AEM38_01650.
Step 25: Tetradecanoyl-[acp] + Malonyl-[acyl-carrier protein] <=> 3-Oxohexadecanoyl-[acp]. Tetradecanoyl-[acp] + Malonyl-[acyl-carrier protein] <=> 3-Oxohexadecanoyl-[acp] + CO2 + Acyl-carrier protein (R04968, EC 2.3.1.179, 2.3.1.41). Catalysed by 3-oxoacyl-[acyl-carrier-protein] synthase I: AEM38_03335; 3-oxoacyl-[acyl-carrier-protein] synthase II: AEM38_07875.
Step 26: 3-Oxohexadecanoyl-[acp] <=> (3R)-3-Hydroxypalmitoyl-[acyl-carrier protein]. (3R)-3-Hydroxypalmitoyl-[acyl-carrier protein] + NADP+ <=> 3-Oxohexadecanoyl-[acp] + NADPH + H+ (R04543, EC 1.1.1.100). Catalysed by 3-oxoacyl-[acyl-carrier protein] reductase: AEM38_03555, AEM38_07885.
Step 27: (3R)-3-Hydroxypalmitoyl-[acyl-carrier protein] <=> trans-Hexadec-2-enoyl-[acp]. (3R)-3-Hydroxypalmitoyl-[acyl-carrier protein] <=> trans-Hexadec-2-enoyl-[acp] + H2O (R04544, EC 4.2.1.59). Catalysed by 3-hydroxyacyl-[acyl-carrier protein] dehydratase / trans-2-decenoyl-[acyl-carrier protein] isomerase: AEM38_03340; 3-hydroxyacyl-[acyl-carrier-protein] dehydratase: AEM38_08840.
Step 28: trans-Hexadec-2-enoyl-[acp] <=> Hexadecanoyl-[acp]. Hexadecanoyl-[acp] + NAD+ <=> trans-Hexadec-2-enoyl-[acp] + NADH + H+ (R04969, EC 1.3.1.9). Catalysed by enoyl-[acyl-carrier protein] reductase I: AEM38_01650; enoyl-[acyl-carrier protein] reductase II: AEM38_03515, AEM38_04995. Alternatively: Hexadecanoyl-[acp] + NADP+ <=> trans-Hexadec-2-enoyl-[acp] + NADPH + H+ (R04970, EC 1.3.1.10). Catalysed by enoyl-[acyl-carrier protein] reductase I: AEM38_01650.

## beta-Oxidation (module M00087, complete in this genome)
Step 1: Palmitoyl-CoA <=> trans-Hexadec-2-enoyl-CoA. Palmitoyl-CoA + FAD <=> trans-Hexadec-2-enoyl-CoA + FADH2 (R01279, EC 1.3.8.7, 1.3.8.8). Catalysed by acyl-CoA dehydrogenase: AEM38_06460, AEM38_09040, AEM38_11000, AEM38_11215; long-chain-acyl-CoA dehydrogenase: AEM38_04095.
Step 2: trans-Hexadec-2-enoyl-CoA <=> (S)-3-Hydroxyhexadecanoyl-CoA. (S)-3-Hydroxyhexadecanoyl-CoA <=> trans-Hexadec-2-enoyl-CoA + H2O (R04738, EC 4.2.1.17). Catalysed by enoyl-CoA hydratase: AEM38_10715; 3-hydroxyacyl-CoA dehydrogenase / enoyl-CoA hydratase / 3-hydroxybutyryl-CoA epimerase: AEM38_04070.
Step 3: (S)-3-Hydroxyhexadecanoyl-CoA <=> 3-Oxopalmitoyl-CoA. (S)-3-Hydroxyhexadecanoyl-CoA + NAD+ <=> 3-Oxopalmitoyl-CoA + NADH + H+ (R04737, EC 1.1.1.35). Catalysed by 3-hydroxyacyl-CoA dehydrogenase / enoyl-CoA hydratase / 3-hydroxybutyryl-CoA epimerase: AEM38_04070.
Step 4: 3-Oxopalmitoyl-CoA <=> Tetradecanoyl-CoA + Acetyl-CoA. Reaction R03991. No gene is listed for this step.
Step 5: Tetradecanoyl-CoA <=> trans-Tetradec-2-enoyl-CoA. Tetradecanoyl-CoA + FAD <=> trans-Tetradec-2-enoyl-CoA + FADH2 (R03990, EC 1.3.8.7, 1.3.8.8). Catalysed by acyl-CoA dehydrogenase: AEM38_06460, AEM38_09040, AEM38_11000, AEM38_11215; long-chain-acyl-CoA dehydrogenase: AEM38_04095.
Step 6: trans-Tetradec-2-enoyl-CoA <=> (S)-3-Hydroxytetradecanoyl-CoA. (S)-3-Hydroxytetradecanoyl-CoA <=> trans-Tetradec-2-enoyl-CoA + H2O (R04740, EC 4.2.1.17). Catalysed by enoyl-CoA hydratase: AEM38_10715; 3-hydroxyacyl-CoA dehydrogenase / enoyl-CoA hydratase / 3-hydroxybutyryl-CoA epimerase: AEM38_04070.
Step 7: (S)-3-Hydroxytetradecanoyl-CoA <=> 3-Oxotetradecanoyl-CoA. (S)-3-Hydroxytetradecanoyl-CoA + NAD+ <=> 3-Oxotetradecanoyl-CoA + NADH (R04739, EC 1.1.1.35). Catalysed by 3-hydroxyacyl-CoA dehydrogenase / enoyl-CoA hydratase / 3-hydroxybutyryl-CoA epimerase: AEM38_04070.
Step 8: 3-Oxotetradecanoyl-CoA <=> Lauroyl-CoA + Acetyl-CoA. Reaction R03858. No gene is listed for this step.
Step 9: Lauroyl-CoA <=> 2-trans-Dodecenoyl-CoA. Lauroyl-CoA + FAD <=> 2-trans-Dodecenoyl-CoA + FADH2 (R03857, EC 1.3.8.7, 1.3.8.8). Catalysed by acyl-CoA dehydrogenase: AEM38_06460, AEM38_09040, AEM38_11000, AEM38_11215; long-chain-acyl-CoA dehydrogenase: AEM38_04095.
Step 10: 2-trans-Dodecenoyl-CoA <=> (S)-3-Hydroxydodecanoyl-CoA. (S)-3-Hydroxydodecanoyl-CoA <=> 2-trans-Dodecenoyl-CoA + H2O (R04170, EC 4.2.1.17). Catalysed by enoyl-CoA hydratase: AEM38_10715; 3-hydroxyacyl-CoA dehydrogenase / enoyl-CoA hydratase / 3-hydroxybutyryl-CoA epimerase: AEM38_04070.
Step 11: (S)-3-Hydroxydodecanoyl-CoA <=> 3-Oxododecanoyl-CoA. (S)-3-Hydroxydodecanoyl-CoA + NAD+ <=> 3-Oxododecanoyl-CoA + NADH + H+ (R04741, EC 1.1.1.35). Catalysed by 3-hydroxyacyl-CoA dehydrogenase / enoyl-CoA hydratase / 3-hydroxybutyryl-CoA epimerase: AEM38_04070.
Step 12: 3-Oxododecanoyl-CoA <=> Decanoyl-CoA + Acetyl-CoA. Reaction R04742. No gene is listed for this step.
Step 13: Decanoyl-CoA <=> trans-Dec-2-enoyl-CoA. Decanoyl-CoA + FAD <=> trans-Dec-2-enoyl-CoA + FADH2 (R04754, EC 1.3.8.7, 1.3.8.8). Catalysed by acyl-CoA dehydrogenase: AEM38_06460, AEM38_09040, AEM38_11000, AEM38_11215; long-chain-acyl-CoA dehydrogenase: AEM38_04095.
Step 14: trans-Dec-2-enoyl-CoA <=> (S)-Hydroxydecanoyl-CoA. (S)-Hydroxydecanoyl-CoA <=> trans-Dec-2-enoyl-CoA + H2O (R04744, EC 4.2.1.17). Catalysed by enoyl-CoA hydratase: AEM38_10715; 3-hydroxyacyl-CoA dehydrogenase / enoyl-CoA hydratase / 3-hydroxybutyryl-CoA epimerase: AEM38_04070.
Step 15: (S)-Hydroxydecanoyl-CoA <=> 3-Oxodecanoyl-CoA. Reaction R04743. No gene is listed for this step.
Step 16: 3-Oxodecanoyl-CoA <=> Octanoyl-CoA + Acetyl-CoA. Reaction R03778. No gene is listed for this step.
Step 17: Octanoyl-CoA <=> trans-Oct-2-enoyl-CoA. Octanoyl-CoA + FAD <=> trans-Oct-2-enoyl-CoA + FADH2 (R03777, EC 1.3.8.7, 1.3.8.8). Catalysed by acyl-CoA dehydrogenase: AEM38_06460, AEM38_09040, AEM38_11000, AEM38_11215; long-chain-acyl-CoA dehydrogenase: AEM38_04095.
Step 18: trans-Oct-2-enoyl-CoA <=> (S)-3-Hydroxyoctanoyl-CoA. (S)-3-Hydroxyoctanoyl-CoA <=> trans-Oct-2-enoyl-CoA + H2O (R04746, EC 4.2.1.17). Catalysed by enoyl-CoA hydratase: AEM38_10715; 3-hydroxyacyl-CoA dehydrogenase / enoyl-CoA hydratase / 3-hydroxybutyryl-CoA epimerase: AEM38_04070.
Step 19: (S)-3-Hydroxyoctanoyl-CoA <=> 3-Oxooctanoyl-CoA. (S)-3-Hydroxyoctanoyl-CoA + NAD+ <=> 3-Oxooctanoyl-CoA + NADH + H+ (R04745, EC 1.1.1.35). Catalysed by 3-hydroxyacyl-CoA dehydrogenase / enoyl-CoA hydratase / 3-hydroxybutyryl-CoA epimerase: AEM38_04070.
Step 20: 3-Oxooctanoyl-CoA <=> Hexanoyl-CoA + Acetyl-CoA. Reaction R04747. No gene is listed for this step.
Step 21: Hexanoyl-CoA <=> trans-Hex-2-enoyl-CoA. Hexanoyl-CoA + FAD <=> trans-Hex-2-enoyl-CoA + FADH2 (R04751, EC 1.3.8.7, 1.3.8.8). Catalysed by acyl-CoA dehydrogenase: AEM38_06460, AEM38_09040, AEM38_11000, AEM38_11215; long-chain-acyl-CoA dehydrogenase: AEM38_04095.
Step 22: trans-Hex-2-enoyl-CoA <=> (S)-Hydroxyhexanoyl-CoA. (S)-Hydroxyhexanoyl-CoA <=> trans-Hex-2-enoyl-CoA + H2O (R04749, EC 4.2.1.17). Catalysed by enoyl-CoA hydratase: AEM38_10715; 3-hydroxyacyl-CoA dehydrogenase / enoyl-CoA hydratase / 3-hydroxybutyryl-CoA epimerase: AEM38_04070.
Step 23: (S)-Hydroxyhexanoyl-CoA <=> 3-Oxohexanoyl-CoA. (S)-Hydroxyhexanoyl-CoA + NAD+ <=> 3-Oxohexanoyl-CoA + NADH + H+ (R04748, EC 1.1.1.35). Catalysed by 3-hydroxyacyl-CoA dehydrogenase / enoyl-CoA hydratase / 3-hydroxybutyryl-CoA epimerase: AEM38_04070.
Step 24: 3-Oxohexanoyl-CoA <=> Butanoyl-CoA + Acetyl-CoA. Acetyl-CoA + Butanoyl-CoA <=> CoA + 3-Oxohexanoyl-CoA (R01177, EC 2.3.1.9). Catalysed by acetyl-CoA C-acetyltransferase: AEM38_00155, AEM38_00220, AEM38_02090, AEM38_04075, AEM38_06130, AEM38_08325, AEM38_14275.
Step 25: Butanoyl-CoA <=> Crotonoyl-CoA. Butanoyl-CoA + FAD <=> FADH2 + Crotonoyl-CoA (R01175, EC 1.3.8.7). Catalysed by acyl-CoA dehydrogenase: AEM38_06460, AEM38_09040, AEM38_11000, AEM38_11215.
Step 26: Crotonoyl-CoA <=> (S)-3-Hydroxybutanoyl-CoA. (S)-3-Hydroxybutanoyl-CoA <=> Crotonoyl-CoA + H2O (R03026, EC 4.2.1.17). Catalysed by enoyl-CoA hydratase: AEM38_10715; 3-hydroxyacyl-CoA dehydrogenase / enoyl-CoA hydratase / 3-hydroxybutyryl-CoA epimerase: AEM38_04070.
Step 27: (S)-3-Hydroxybutanoyl-CoA <=> Acetoacetyl-CoA. (S)-3-Hydroxybutanoyl-CoA + NAD+ <=> Acetoacetyl-CoA + NADH + H+ (R01975, EC 1.1.1.35). Catalysed by 3-hydroxyacyl-CoA dehydrogenase / enoyl-CoA hydratase / 3-hydroxybutyryl-CoA epimerase: AEM38_04070.
Step 28: Acetoacetyl-CoA <=> Acetyl-CoA. 2 Acetyl-CoA <=> CoA + Acetoacetyl-CoA (R00238, EC 2.3.1.9). Catalysed by acetyl-CoA C-acetyltransferase: AEM38_00155, AEM38_00220, AEM38_02090, AEM38_04075, AEM38_06130, AEM38_08325, AEM38_14275.

## Citrate cycle (TCA cycle, Krebs cycle) (module M00009, complete in this genome)
Step 1: Acetyl-CoA + Oxaloacetate <=> Citrate. Citrate + CoA <=> Acetyl-CoA + H2O + Oxaloacetate (R00351, EC 2.3.3.1). Catalysed by citrate synthase: gltA (AEM38_05880).
Step 2: Citrate <=> Isocitrate. Citrate <=> cis-Aconitate + H2O (R01325, EC 4.2.1.3). Catalysed by aconitate hydratase: AEM38_01695. Then: Isocitrate <=> cis-Aconitate + H2O (R01900, EC 4.2.1.3). Catalysed by aconitate hydratase: AEM38_01695. Alternatively: Citrate <=> Isocitrate (R01324, EC 4.2.1.3). Catalysed by aconitate hydratase: AEM38_01695.
Step 3: Isocitrate <=> 2-Oxoglutarate. Isocitrate + NADP+ <=> Oxalosuccinate + NADPH + H+ (R01899, EC 1.1.1.42). Catalysed by isocitrate dehydrogenase: AEM38_09550. Then: Oxalosuccinate <=> 2-Oxoglutarate + CO2 (R00268, EC 1.1.1.42). Catalysed by isocitrate dehydrogenase: AEM38_09550. Alternatively: Isocitrate + NADP+ <=> 2-Oxoglutarate + CO2 + NADPH + H+ (R00267, EC 1.1.1.42). Catalysed by isocitrate dehydrogenase: AEM38_09550.
Step 4: 2-Oxoglutarate + Enzyme N6-(lipoyl)lysine => [Dihydrolipoyllysine-residue succinyltransferase] S-succinyldihydrolipoyllysine. 2-Oxoglutarate + Thiamin diphosphate <=> 3-Carboxy-1-hydroxypropyl-ThPP + CO2 (R00621, EC 1.2.4.2). Catalysed by 2-oxoglutarate dehydrogenase E1 component: sucA (AEM38_12830). Then: 3-Carboxy-1-hydroxypropyl-ThPP + Enzyme N6-(lipoyl)lysine <=> [Dihydrolipoyllysine-residue succinyltransferase] S-succinyldihydrolipoyllysine + Thiamin diphosphate (R03316, EC 1.2.4.2). Catalysed by 2-oxoglutarate dehydrogenase E1 component: sucA. Alternatively: 2-Oxoglutarate + Enzyme N6-(lipoyl)lysine <=> [Dihydrolipoyllysine-residue succinyltransferase] S-succinyldihydrolipoyllysine + CO2 (R01700, EC 1.2.4.2). Catalysed by 2-oxoglutarate dehydrogenase E1 component: sucA.
Step 5: [Dihydrolipoyllysine-residue succinyltransferase] S-succinyldihydrolipoyllysine => Succinyl-CoA + Enzyme N6-(dihydrolipoyl)lysine. Succinyl-CoA + Enzyme N6-(dihydrolipoyl)lysine <=> CoA + [Dihydrolipoyllysine-residue succinyltransferase] S-succinyldihydrolipoyllysine (R02570, EC 2.3.1.61). Catalysed by 2-oxoglutarate dehydrogenase E2 component (dihydrolipoamide succinyltransferase): AEM38_12825.
Step 6: Enzyme N6-(dihydrolipoyl)lysine <=> Enzyme N6-(lipoyl)lysine. Enzyme N6-(dihydrolipoyl)lysine + NAD+ <=> Enzyme N6-(lipoyl)lysine + NADH + H+ (R07618, EC 1.8.1.4). Catalysed by dihydrolipoyl dehydrogenase: AEM38_07975, AEM38_12815.
Step 7: Succinyl-CoA <=> Succinate. ATP + Succinate + CoA <=> ADP + Orthophosphate + Succinyl-CoA (R00405, EC 6.2.1.5). Catalysed by succinyl-CoA synthetase alpha subunit: AEM38_12835; succinyl-CoA synthetase beta subunit: sucC (AEM38_12900).
Step 8: Succinate <=> Fumarate. Quinone + Succinate <=> Hydroquinone + Fumarate (R02164, EC 1.3.5.1). Catalysed by succinate dehydrogenase flavoprotein subunit: AEM38_13455; succinate dehydrogenase iron-sulfur subunit: AEM38_11950; succinate dehydrogenase cytochrome b subunit: AEM38_13445; succinate dehydrogenase membrane anchor subunit: AEM38_13450.
Step 9: Fumarate <=> (S)-Malate. (S)-Malate <=> Fumarate + H2O (R01082, EC 4.2.1.2). Catalysed by fumarate hydratase, class II: fumC (AEM38_04520).
Step 10: (S)-Malate <=> Oxaloacetate. (S)-Malate + NAD+ <=> Oxaloacetate + NADH + H+ (R00342, EC 1.1.1.37). Catalysed by malate dehydrogenase: AEM38_13310.

## Valine/isoleucine biosynthesis, pyruvate => valine / 2-oxobutanoate => isoleucine (module M00019, complete in this genome)
Step 1: Pyruvate <=> (S)-2-Acetolactate. (S)-2-Acetolactate + CO2 <=> 2 Pyruvate (R00226, EC 2.2.1.6). Catalysed by acetolactate synthase I/II/III large subunit: AEM38_04555, AEM38_06205; acetolactate synthase I/III small subunit: AEM38_04580.
Step 2: (S)-2-Acetolactate <=> 3-Hydroxy-3-methyl-2-oxobutanoic acid (R05071, EC 1.1.1.86). Catalysed by ketol-acid reductoisomerase: AEM38_04595.
Step 3: 3-Hydroxy-3-methyl-2-oxobutanoic acid => (R)-2,3-Dihydroxy-3-methylbutanoate. (R)-2,3-Dihydroxy-3-methylbutanoate + NADP+ <=> 3-Hydroxy-3-methyl-2-oxobutanoic acid + NADPH + H+ (R04440, EC 1.1.1.86). Catalysed by ketol-acid reductoisomerase: AEM38_04595.
Alternative to steps 2-3: (S)-2-Acetolactate => (R)-2,3-Dihydroxy-3-methylbutanoate. (R)-2,3-Dihydroxy-3-methylbutanoate + NADP+ <=> (S)-2-Acetolactate + NADPH + H+ (R04439, EC 1.1.1.86). Catalysed by ketol-acid reductoisomerase: AEM38_04595.
Step 4: (R)-2,3-Dihydroxy-3-methylbutanoate <=> 3-Methyl-2-oxobutanoic acid. (R)-2,3-Dihydroxy-3-methylbutanoate <=> 3-Methyl-2-oxobutanoic acid + H2O (R04441, EC 4.2.1.9). Catalysed by dihydroxy-acid dehydratase: AEM38_06700.
Step 5: 3-Methyl-2-oxobutanoic acid <=> L-Valine. L-Valine + 2-Oxoglutarate <=> 3-Methyl-2-oxobutanoic acid + L-Glutamate (R01214, EC 2.6.1.42). Catalysed by branched-chain amino acid aminotransferase: AEM38_09475.
Step 6: New starting compound: 2-Oxobutanoate <=> (S)-2-Aceto-2-hydroxybutanoate. Pyruvate + 2-Oxobutanoate <=> (S)-2-Aceto-2-hydroxybutanoate + CO2 (R08648, EC 2.2.1.6). Catalysed by acetolactate synthase I/II/III large subunit: AEM38_04555, AEM38_06205; acetolactate synthase I/III small subunit: AEM38_04580.
Step 7: (S)-2-Aceto-2-hydroxybutanoate <=> (R)-3-Hydroxy-3-methyl-2-oxopentanoate (R05069, EC 1.1.1.86). Catalysed by ketol-acid reductoisomerase: AEM38_04595.
Step 8: (R)-3-Hydroxy-3-methyl-2-oxopentanoate => (R)-2,3-Dihydroxy-3-methylpentanoate. (R)-2,3-Dihydroxy-3-methylpentanoate + NADP+ <=> (R)-3-Hydroxy-3-methyl-2-oxopentanoate + NADPH + H+ (R05068, EC 1.1.1.86). Catalysed by ketol-acid reductoisomerase: AEM38_04595.
Step 9: (R)-2,3-Dihydroxy-3-methylpentanoate <=> (S)-3-Methyl-2-oxopentanoic acid. (R)-2,3-Dihydroxy-3-methylpentanoate <=> (S)-3-Methyl-2-oxopentanoic acid + H2O (R05070, EC 4.2.1.9). Catalysed by dihydroxy-acid dehydratase: AEM38_06700.
Step 10: (S)-3-Methyl-2-oxopentanoic acid <=> L-Isoleucine. L-Isoleucine + 2-Oxoglutarate <=> (S)-3-Methyl-2-oxopentanoic acid + L-Glutamate (R02199, EC 2.6.1.42). Catalysed by branched-chain amino acid aminotransferase: AEM38_09475.

## De novo purine biosynthesis, PRPP + glutamine => IMP (module M00048, complete in this genome)
Step 1: 5-Phospho-alpha-D-ribose 1-diphosphate + L-Glutamine <=> 5-Phosphoribosylamine. 5-Phosphoribosylamine + Diphosphate + L-Glutamate <=> L-Glutamine + 5-Phospho-alpha-D-ribose 1-diphosphate + H2O (R01072, EC 2.4.2.14). Catalysed by amidophosphoribosyltransferase: AEM38_07940.
Step 2: 5-Phosphoribosylamine <=> 5'-Phosphoribosylglycinamide. ATP + 5-Phosphoribosylamine + Glycine <=> ADP + Orthophosphate + 5'-Phosphoribosylglycinamide (R04144, EC 6.3.4.13). Catalysed by phosphoribosylamine---glycine ligase: AEM38_05265.
Step 3: 5'-Phosphoribosylglycinamide <=> 5'-Phosphoribosyl-N-formylglycinamide. 10-Formyltetrahydrofolate + 5'-Phosphoribosylglycinamide <=> Tetrahydrofolate + 5'-Phosphoribosyl-N-formylglycinamide (R04325, EC 2.1.2.2). Catalysed by phosphoribosylglycinamide formyltransferase 1: AEM38_06780.
Step 4: 5'-Phosphoribosyl-N-formylglycinamide <=> 2-(Formamido)-N1-(5'-phosphoribosyl)acetamidine. ATP + 5'-Phosphoribosyl-N-formylglycinamide + L-Glutamine + H2O <=> ADP + Orthophosphate + 2-(Formamido)-N1-(5'-phosphoribosyl)acetamidine + L-Glutamate (R04463, EC 6.3.5.3). Catalysed by phosphoribosylformylglycinamidine synthase subunit PurS: AEM38_12145; phosphoribosylformylglycinamidine synthase subunit PurQ / glutaminase: AEM38_01450; phosphoribosylformylglycinamidine synthase subunit PurL: AEM38_14960.
Step 5: 2-(Formamido)-N1-(5'-phosphoribosyl)acetamidine <=> Aminoimidazole ribotide. ATP + 2-(Formamido)-N1-(5'-phosphoribosyl)acetamidine <=> ADP + Orthophosphate + Aminoimidazole ribotide (R04208, EC 6.3.3.1). Catalysed by phosphoribosylformylglycinamidine cyclo-ligase: AEM38_06785.
Step 6: Aminoimidazole ribotide <=> 5-Carboxyamino-1-(5-phospho-D-ribosyl)imidazole. ATP + Aminoimidazole ribotide + HCO3- <=> ADP + Orthophosphate + 5-Carboxyamino-1-(5-phospho-D-ribosyl)imidazole (R07404, EC 6.3.4.18). Catalysed by 5-(carboxyamino)imidazole ribonucleotide synthase: AEM38_15895.
Step 7: 5-Carboxyamino-1-(5-phospho-D-ribosyl)imidazole <=> 1-(5-Phospho-D-ribosyl)-5-amino-4-imidazolecarboxylate (R07405, EC 5.4.99.18). Catalysed by 5-(carboxyamino)imidazole ribonucleotide mutase: purE (AEM38_15890).
Step 8: 1-(5-Phospho-D-ribosyl)-5-amino-4-imidazolecarboxylate <=> 1-(5'-Phosphoribosyl)-5-amino-4-(N-succinocarboxamide)-imidazole. ATP + 1-(5-Phospho-D-ribosyl)-5-amino-4-imidazolecarboxylate + L-Aspartate <=> ADP + Orthophosphate + 1-(5'-Phosphoribosyl)-5-amino-4-(N-succinocarboxamide)-imidazole (R04591, EC 6.3.2.6). Catalysed by phosphoribosylaminoimidazole-succinocarboxamide synthase: AEM38_12140.
Step 9: 1-(5'-Phosphoribosyl)-5-amino-4-(N-succinocarboxamide)-imidazole <=> 1-(5'-Phosphoribosyl)-5-amino-4-imidazolecarboxamide. 1-(5'-Phosphoribosyl)-5-amino-4-(N-succinocarboxamide)-imidazole <=> Fumarate + 1-(5'-Phosphoribosyl)-5-amino-4-imidazolecarboxamide (R04559, EC 4.3.2.2). Catalysed by adenylosuccinate lyase: AEM38_04540.
Step 10: 1-(5'-Phosphoribosyl)-5-amino-4-imidazolecarboxamide <=> 1-(5'-Phosphoribosyl)-5-formamido-4-imidazolecarboxamide. 10-Formyltetrahydrofolate + 1-(5'-Phosphoribosyl)-5-amino-4-imidazolecarboxamide <=> Tetrahydrofolate + 1-(5'-Phosphoribosyl)-5-formamido-4-imidazolecarboxamide (R04560, EC 2.1.2.3). Catalysed by phosphoribosylaminoimidazolecarboxamide formyltransferase / IMP cyclohydrolase: purH (AEM38_13520).
Step 11: 1-(5'-Phosphoribosyl)-5-formamido-4-imidazolecarboxamide <=> IMP. IMP + H2O <=> 1-(5'-Phosphoribosyl)-5-formamido-4-imidazolecarboxamide (R01127, EC 3.5.4.10). Catalysed by phosphoribosylaminoimidazolecarboxamide formyltransferase / IMP cyclohydrolase: purH.

## Lysine biosynthesis, succinyl-DAP pathway, aspartate => lysine (module M00016, complete in this genome)
Step 1: L-Aspartate <=> 4-Phospho-L-aspartate. ATP + L-Aspartate <=> ADP + 4-Phospho-L-aspartate (R00480, EC 2.7.2.4). Catalysed by aspartate kinase: AEM38_04165.
Step 2: 4-Phospho-L-aspartate <=> L-Aspartate 4-semialdehyde. L-Aspartate 4-semialdehyde + Orthophosphate + NADP+ <=> 4-Phospho-L-aspartate + NADPH + H+ (R02291, EC 1.2.1.11). Catalysed by aspartate-semialdehyde dehydrogenase: AEM38_13365.
Step 3: L-Aspartate 4-semialdehyde <=> (2S,4S)-4-Hydroxy-2,3,4,5-tetrahydrodipicolinate. L-Aspartate 4-semialdehyde + Pyruvate <=> (2S,4S)-4-Hydroxy-2,3,4,5-tetrahydrodipicolinate + H2O (R10147, EC 4.3.3.7). Catalysed by 4-hydroxy-tetrahydrodipicolinate synthase: AEM38_09130.
Step 4: (2S,4S)-4-Hydroxy-2,3,4,5-tetrahydrodipicolinate <=> 2,3,4,5-Tetrahydrodipicolinate. 2,3,4,5-Tetrahydrodipicolinate + NAD+ + H2O <=> (2S,4S)-4-Hydroxy-2,3,4,5-tetrahydrodipicolinate + NADH + H+ (R04198, EC 1.17.1.8). Catalysed by 4-hydroxy-tetrahydrodipicolinate reductase: AEM38_16170. Alternatively: 2,3,4,5-Tetrahydrodipicolinate + NADP+ + H2O <=> (2S,4S)-4-Hydroxy-2,3,4,5-tetrahydrodipicolinate + NADPH + H+ (R04199, EC 1.17.1.8). Catalysed by 4-hydroxy-tetrahydrodipicolinate reductase: AEM38_16170.
Step 5: 2,3,4,5-Tetrahydrodipicolinate <=> N-Succinyl-2-L-amino-6-oxoheptanedioate. Succinyl-CoA + 2,3,4,5-Tetrahydrodipicolinate + H2O <=> CoA + N-Succinyl-2-L-amino-6-oxoheptanedioate (R04365, EC 2.3.1.117). Catalysed by 2,3,4,5-tetrahydropyridine-2,6-dicarboxylate N-succinyltransferase: AEM38_03610.
Step 6: N-Succinyl-2-L-amino-6-oxoheptanedioate <=> N-Succinyl-LL-2,6-diaminoheptanedioate. N-Succinyl-LL-2,6-diaminoheptanedioate + 2-Oxoglutarate <=> N-Succinyl-2-L-amino-6-oxoheptanedioate + L-Glutamate (R04475, EC 2.6.1.17). Catalysed by acetylornithine/N-succinyldiaminopimelate aminotransferase: AEM38_02730; N-succinyldiaminopimelate aminotransferase: AEM38_15760.
Step 7: N-Succinyl-LL-2,6-diaminoheptanedioate <=> LL-2,6-Diaminoheptanedioate. N-Succinyl-LL-2,6-diaminoheptanedioate + H2O <=> Succinate + LL-2,6-Diaminoheptanedioate (R02734, EC 3.5.1.18). Catalysed by succinyl-diaminopimelate desuccinylase: AEM38_03625.
Step 8: LL-2,6-Diaminoheptanedioate <=> meso-2,6-Diaminoheptanedioate (R02735, EC 5.1.1.7). Catalysed by diaminopimelate epimerase: AEM38_03550.
Step 9: meso-2,6-Diaminoheptanedioate <=> L-Lysine. meso-2,6-Diaminoheptanedioate <=> L-Lysine + CO2 (R00451, EC 4.1.1.20). Catalysed by diaminopimelate decarboxylase: AEM38_10845.

## C5 isoprenoid biosynthesis, non-mevalonate pathway (module M00096, complete in this genome)
Step 1: D-Glyceraldehyde 3-phosphate + Pyruvate <=> 1-Deoxy-D-xylulose 5-phosphate. Pyruvate + D-Glyceraldehyde 3-phosphate <=> 1-Deoxy-D-xylulose 5-phosphate + CO2 (R05636, EC 2.2.1.7). Catalysed by 1-deoxy-D-xylulose-5-phosphate synthase: AEM38_06930, AEM38_14555.
Step 2: 1-Deoxy-D-xylulose 5-phosphate <=> 2-C-Methyl-D-erythritol 4-phosphate. 2-C-Methyl-D-erythritol 4-phosphate + NADP+ <=> 1-Deoxy-D-xylulose 5-phosphate + NADPH + H+ (R05688, EC 1.1.1.267). Catalysed by 1-deoxy-D-xylulose-5-phosphate reductoisomerase: AEM38_08865.
